EMBL GEMs Bifidobacterium coryneforme LMG18911: Cysteine Metabolism
Organism: Bifidobacterium coryneforme LMG18911
8 reactions and 4 genes.
The model file names no subsystems; reactions are grouped by the subsystem or pathway that their identifiers have in BiGG, VMH, KEGG or MetaCyc, so a group may be only a fragment of its pathway.

reaction | equation | compartment | EC | gene rule | PMID
Alanyl aminopeptidase (cys-gly) | Cys-Gly + H2O → L-Cysteine + Glycine | cytosol | 3.4.13.18 | pepN | -
Cysteine synthase  Thiosulfate | O-Acetyl-L-serine + Reduced thioredoxin + Thiosulfate ⇌ Acetate + L-Cysteine + H+ + Sulfite + Oxidized thioredoxin | cytosol | 2.5.1.47, 2.5.1.49, 4.2.99.8 | - | -
3',5'-bisphosphate nucleotidase | H2O + Adenosine 3',5'-bisphosphate → AMP + Phosphate | cytosol | 3.1.3.7 | - | -
Sulfate adenyltransferase | ATP + GTP + H2O + Sulfate → Adenosine 5'-phosphosulfate + GDP + Phosphate + Diphosphate | cytosol | 2.7.7.4 | tuf | -
Adenylyl-sulfate kinase | Adenosine 5'-phosphosulfate + ATP → ADP + H+ + 3'-Phosphoadenylyl sulfate | cytosol | 2.7.1.25 | - | -
Serine O-acetyltransferase | Acetyl-CoA + L-Serine ⇌ O-Acetyl-L-serine + CoA | cytosol | 2.3.1.30 | - | -
Cysteine synthase | O-Acetyl-L-serine + Hydrogen sulfide → Acetate + L-Cysteine + H+ | cytosol | 2.5.1.65 | bcor_RS04130 | -
O-acetyl-L-serine sulfhydrylase | O-Acetyl-L-serine + Thiosulfate → Acetate + S-Sulfo-L-cysteine | cytosol | 2.5.1.47 | rho | -

Genes: pepN, bcor_RS04130, tuf, rho